Acarbose and validamycin biosynthesis - Synechococcus sp. WH 7803
KEGG pathway syx00525
Organism: Synechococcus sp. WH 7803 (Prokaryotes > Bacteria > Cyanobacteriota > Synechococcus)
The steps and any description are KEGG's general ones. This genome's genes are matched to them by orthology.
Class: Metabolism > Biosynthesis of other secondary metabolites

Reactions
- D-Glucose 1-phosphate => dTDP-glucose. dTTP + D-Glucose 1-phosphate <=> Diphosphate + dTDP-glucose (R02328, EC 2.7.7.24). Catalysed by glucose-1-phosphate thymidylyltransferase: rmlA (SynWH7803_0102).
- dTDP-glucose => dTDP-4-oxo-6-deoxy-D-glucose. dTDP-glucose <=> dTDP-4-oxo-6-deoxy-D-glucose + H2O (R06513, EC 4.2.1.46). Catalysed by dTDP-glucose 4,6-dehydratase: rfbB (SynWH7803_0107).
